A KEGG organism pathway
Organism: Brucella melitensis bv. 3 Ether (Prokaryotes > Bacteria > Alphaproteobacteria > Brucella)
Genes are placed on KEGG's reference pathway by orthology. The organism may not use every step.

[Reaction sequence 1 (genes listed for only part of it)]
1) GTP => Formamidopyrimidine nucleoside triphosphate. GTP + H2O <=> Formamidopyrimidine nucleoside triphosphate (R00428, EC 3.5.4.16). Catalysed by GTP cyclohydrolase IA: folE (DK62_349).
2) Formamidopyrimidine nucleoside triphosphate => 2,5-Diaminopyrimidine nucleoside triphosphate. Formamidopyrimidine nucleoside triphosphate + H2O <=> 2,5-Diaminopyrimidine nucleoside triphosphate + Formate (R05046, EC 3.5.4.16). Catalysed by GTP cyclohydrolase IA: folE.
3) 2,5-Diaminopyrimidine nucleoside triphosphate <=> 2,5-Diamino-6-(5'-triphosphoryl-3',4'-trihydroxy-2'-oxopentyl)-amino-4-oxopyrimidine (R05048, EC 3.5.4.16). Catalysed by GTP cyclohydrolase IA: folE.
4) 2,5-Diamino-6-(5'-triphosphoryl-3',4'-trihydroxy-2'-oxopentyl)-amino-4-oxopyrimidine => 7,8-Dihydroneopterin 3'-triphosphate. 7,8-Dihydroneopterin 3'-triphosphate + H2O <=> 2,5-Diamino-6-(5'-triphosphoryl-3',4'-trihydroxy-2'-oxopentyl)-amino-4-oxopyrimidine (R04639, EC 3.5.4.16). Catalysed by GTP cyclohydrolase IA: folE.
5) 7,8-Dihydroneopterin 3'-triphosphate => Dihydroneopterin phosphate. Reaction R04638. No gene is listed for this step.
6) Dihydroneopterin phosphate => 7,8-Dihydroneopterin. Reaction R04621. No gene is listed for this step.
- Alternative to steps 5-6: 7,8-Dihydroneopterin 3'-triphosphate => 7,8-Dihydroneopterin. 7,8-Dihydroneopterin 3'-triphosphate + 3 H2O <=> 7,8-Dihydroneopterin + 3 Orthophosphate (R04620, EC 3.1.3.1). Catalysed by alkaline phosphatase: DK62_223.
7) 7,8-Dihydroneopterin => 6-(Hydroxymethyl)-7,8-dihydropterin. 7,8-Dihydroneopterin <=> Glycolaldehyde + 6-(Hydroxymethyl)-7,8-dihydropterin (R03504, EC 4.1.2.25). Catalysed by 7,8-dihydroneopterin aldolase/epimerase/oxygenase: folB (DK62_394).
8) 6-(Hydroxymethyl)-7,8-dihydropterin => 6-Hydroxymethyl-7,8-dihydropterin diphosphate. ATP + 6-(Hydroxymethyl)-7,8-dihydropterin <=> AMP + 6-Hydroxymethyl-7,8-dihydropterin diphosphate (R03503, EC 2.7.6.3). Catalysed by 2-amino-4-hydroxy-6-hydroxymethyldihydropteridine diphosphokinase: folK (DK62_393).
9) From the product of step 7: 6-(Hydroxymethyl)-7,8-dihydropterin => Dihydropteroate. 6-(Hydroxymethyl)-7,8-dihydropterin + 4-Aminobenzoate <=> Dihydropteroate + H2O (R03066, EC 2.5.1.15). Catalysed by dihydropteroate synthase: folP (DK62_395).
10) From the product of step 8: 6-Hydroxymethyl-7,8-dihydropterin diphosphate => Dihydropteroate. 6-Hydroxymethyl-7,8-dihydropterin diphosphate + 4-Aminobenzoate <=> Diphosphate + Dihydropteroate (R03067, EC 2.5.1.15). Catalysed by dihydropteroate synthase: folP.
11) Dihydropteroate => Dihydrofolate. ATP + Dihydropteroate + L-Glutamate <=> ADP + Orthophosphate + Dihydrofolate (R02237, EC 6.3.2.12, 6.3.2.17). Catalysed by dihydrofolate synthase / folylpolyglutamate synthase: folC (DK62_1478).
12) Dihydrofolate <=> Tetrahydrofolate. Tetrahydrofolate + NAD+ <=> Dihydrofolate + NADH + H+ (R00936, EC 1.5.1.3). Catalysed by dihydrofolate reductase: DK62_40. Alternatively: Tetrahydrofolate + NADP+ <=> Dihydrofolate + NADPH + H+ (R00939, EC 1.5.1.3). Catalysed by dihydrofolate reductase: DK62_40.

[Reaction sequence 2]
1) GTP => Formamidopyrimidine nucleoside triphosphate. Reaction R00428 (folE), as in step 1 of reaction sequence 1.
2) Formamidopyrimidine nucleoside triphosphate => 2,5-Diaminopyrimidine nucleoside triphosphate. Reaction R05046 (folE), as in step 2 of reaction sequence 1.
3) 2,5-Diaminopyrimidine nucleoside triphosphate => 2,5-Diamino-6-(5'-triphosphoryl-3',4'-trihydroxy-2'-oxopentyl)-amino-4-oxopyrimidine. Reaction R05048 (folE), as in step 3 of reaction sequence 1.
4) 2,5-Diamino-6-(5'-triphosphoryl-3',4'-trihydroxy-2'-oxopentyl)-amino-4-oxopyrimidine => 7,8-Dihydroneopterin 3'-triphosphate. Reaction R04639 (folE), as in step 4 of reaction sequence 1.
5) 7,8-Dihydroneopterin 3'-triphosphate => 6-Carboxy-5,6,7,8-tetrahydropterin. 7,8-Dihydroneopterin 3'-triphosphate + H2O <=> 6-Carboxy-5,6,7,8-tetrahydropterin + Acetaldehyde + Triphosphate (R09959, EC 4.1.2.50). Catalysed by 6-pyruvoyltetrahydropterin/6-carboxytetrahydropterin synthase: queD (DK62_1608).
6) 6-Carboxy-5,6,7,8-tetrahydropterin => 7-Carboxy-7-carbaguanine. 6-Carboxy-5,6,7,8-tetrahydropterin <=> 7-Carboxy-7-carbaguanine + Ammonia (R10002, EC 4.3.99.3). Catalysed by 7-carboxy-7-deazaguanine synthase: queE (DK62_1607).
7) 7-Carboxy-7-carbaguanine => 7-Cyano-7-carbaguanine. 2 ATP + Ammonia + 7-Carboxy-7-carbaguanine <=> 2 AMP + 2 Diphosphate + 7-Cyano-7-carbaguanine (R09978, EC 6.3.4.20). Catalysed by 7-cyano-7-deazaguanine synthase: queC (DK62_1609).
8) 7-Cyano-7-carbaguanine => 7-Aminomethyl-7-carbaguanine. 7-Aminomethyl-7-carbaguanine + 2 NADP+ <=> 7-Cyano-7-carbaguanine + 2 NADPH + 2 H+ (R07605, EC 1.7.1.13). Catalysed by 7-cyano-7-deazaguanine reductase: queF (DK62_240).

[Reaction sequence 3]
1) GTP => (8S)-3',8-Cyclo-7,8-dihydroguanosine 5'-triphosphate. GTP + S-Adenosyl-L-methionine + Reduced acceptor <=> (8S)-3',8-Cyclo-7,8-dihydroguanosine 5'-triphosphate + 5'-Deoxyadenosine + L-Methionine + Acceptor (R09394, EC 4.1.99.22). Catalysed by GTP 3',8-cyclase: moaA (DK62_464).
2) (8S)-3',8-Cyclo-7,8-dihydroguanosine 5'-triphosphate => Precursor Z. (8S)-3',8-Cyclo-7,8-dihydroguanosine 5'-triphosphate + H2O <=> Precursor Z + Diphosphate (R11372, EC 4.6.1.17). Catalysed by cyclic pyranopterin monophosphate synthase: moaC (DK62_282).
3) Precursor Z => Molybdopterin. Precursor Z + 2 Thiocarboxy-[sulfur-carrier protein] <=> Molybdopterin + 2 Sulfur-carrier protein (R09395, EC 2.8.1.12). Catalysed by molybdopterin synthase catalytic subunit: DK62_710.
4) Molybdopterin => Adenylated molybdopterin. ATP + Molybdopterin <=> Diphosphate + Adenylated molybdopterin (R09726, EC 2.7.7.75). Catalysed by molybdopterin adenylyltransferase: mog (DK62_2931).
5) Adenylated molybdopterin => Molybdoenzyme molybdenum cofactor. Adenylated molybdopterin + Molybdate <=> Molybdoenzyme molybdenum cofactor + AMP + H2O (R09735, EC 2.10.1.1). Catalysed by molybdopterin molybdotransferase: DK62_281.

[Further reactions]
- GTP => 2,5-Diamino-6-(5-phospho-D-ribosylamino)pyrimidin-4(3H)-one. GTP + 4 H2O <=> Formate + 2,5-Diamino-6-(5-phospho-D-ribosylamino)pyrimidin-4(3H)-one + 2 Orthophosphate (R00425, EC 3.5.4.25). Catalysed by 3,4-dihydroxy 2-butanone 4-phosphate synthase / GTP cyclohydrolase II: ribB (DK62_969).
- 7,8-Dihydroneopterin 3'-triphosphate => 6-Pyruvoyltetrahydropterin. 7,8-Dihydroneopterin 3'-triphosphate <=> 6-Pyruvoyltetrahydropterin + Triphosphate (R04286, EC 4.2.3.12). Catalysed by 6-pyruvoyltetrahydropterin/6-carboxytetrahydropterin synthase: queD.
- 7,8-Dihydroneopterin => 7,8-Dihydroxanthopterin. 7,8-Dihydroneopterin + Oxygen <=> 7,8-Dihydroxanthopterin + Formate + Glycolaldehyde (R11037, EC 1.13.11.81). Catalysed by 7,8-dihydroneopterin aldolase/epimerase/oxygenase: folB.
- 7,8-Dihydroneopterin <=> 7,8-Dihydromonapterin (R11073, EC 5.1.99.8). Catalysed by 7,8-dihydroneopterin aldolase/epimerase/oxygenase: folB.
- Dihydrofolate <=> Folate. Dihydrofolate + NAD+ <=> Folate + NADH + H+ (R02235, EC 1.5.1.3). Catalysed by dihydrofolate reductase: DK62_40.
- Folate => Tetrahydrofolate. Tetrahydrofolate + 2 NAD+ <=> Folate + 2 NADH + 2 H+ (R00937, EC 1.5.1.3). Catalysed by dihydrofolate reductase: DK62_40.
- Tetrahydrofolate <=> THF-L-glutamate. ATP + Tetrahydrofolate + L-Glutamate <=> ADP + Orthophosphate + THF-L-glutamate (R00942, EC 6.3.2.17). Catalysed by dihydrofolate synthase / folylpolyglutamate synthase: folC.
- Folate => Tetrahydrofolate. Tetrahydrofolate + 2 NADP+ <=> Folate + 2 NADPH + 2 H+ (R00940, EC 1.5.1.3). Catalysed by dihydrofolate reductase: DK62_40.
- Dihydrofolate <=> Folate. Dihydrofolate + NADP+ <=> Folate + NADPH + H+ (R02236, EC 1.5.1.3). Catalysed by dihydrofolate reductase: DK62_40.
- 4a-Hydroxytetrahydrobiopterin => Dihydrobiopterin. 4a-Hydroxytetrahydrobiopterin <=> Dihydrobiopterin + H2O (R04734, EC 4.2.1.96). Catalysed by 4a-hydroxytetrahydrobiopterin dehydratase: DK62_1324.
- 7,8-Dihydrobiopterin => Tetrahydrobiopterin. Tetrahydrobiopterin + NADP+ <=> 7,8-Dihydrobiopterin + NADPH + H+ (R11765, EC 1.5.1.3). Catalysed by dihydrofolate reductase: DK62_40.
- Molybdoenzyme molybdenum cofactor => Guanylyl molybdenum cofactor. Molybdoenzyme molybdenum cofactor + GTP <=> Guanylyl molybdenum cofactor + Diphosphate (R11581, EC 2.7.7.77). Catalysed by molybdenum cofactor guanylyltransferase: DK62_465.
- Chorismate => 4-Amino-4-deoxychorismate. Chorismate + L-Glutamine <=> 4-Amino-4-deoxychorismate + L-Glutamate (R01716, EC 2.6.1.85). Catalysed by para-aminobenzoate synthetase component I: pabB (DK62_2171).
- 4-Amino-4-deoxychorismate => 4-Aminobenzoate. 4-Amino-4-deoxychorismate <=> 4-Aminobenzoate + Pyruvate (R05553, EC 4.1.3.38). Catalysed by 4-amino-4-deoxychorismate lyase: DK62_2172.
- THF-polyglutamate <=> THF-polyglutamate. ATP + THF-polyglutamate(n) + L-Glutamate <=> ADP + Orthophosphate + THF-polyglutamate(n+1) (R04241, EC 6.3.2.17). Catalysed by dihydrofolate synthase / folylpolyglutamate synthase: folC.

This pathway is Folate biosynthesis - Brucella melitensis bv. 3 Ether.
KEGG pathway bmee00790
Class: Metabolism > Metabolism of cofactors and vitamins

[Modules complete in this genome]
- Tetrahydrofolate biosynthesis, GTP => THF (M00126)
- Molybdenum cofactor biosynthesis, GTP => molybdenum cofactor (M00880)
- PreQ1 biosynthesis, GTP => 7-Aminomethyl-7-deazaguanine (M00988)
